A KEGG organism pathway
Organism: Pseudomonas ogarae F113 (Prokaryotes > Bacteria > other Gammaproteobacteria > Pseudomonas)
Genes are placed on KEGG's reference pathway by orthology. The organism may not use every step.

Reaction sequence 1:
(1) Choline => Betaine aldehyde. Choline + Acceptor <=> Betaine aldehyde + Reduced acceptor (R01025, EC 1.1.99.1). Catalysed by choline dehydrogenase: betA (PSF113_5467).
(2) Betaine aldehyde => Betaine. Betaine aldehyde + NAD+ + H2O <=> Betaine + NADH + 2 H+ (R02565, EC 1.2.1.8). Catalysed by betaine-aldehyde dehydrogenase: PSF113_4671, betB (PSF113_5466). Alternatively: Betaine aldehyde + NADP+ + H2O <=> Betaine + NADPH + 2 H+ (R02566, EC 1.2.1.8). Catalysed by betaine-aldehyde dehydrogenase: PSF113_4671, betB.

Reaction sequence 2 (genes listed for only part of it):
(1) Tetrahydrofolate <=> 5,10-Methylenetetrahydrofolate. 5,10-Methylenetetrahydrofolate + Glycine + H2O <=> Tetrahydrofolate + L-Serine (R00945, EC 2.1.2.1). Catalysed by glycine hydroxymethyltransferase: PSF113_4857, glyA3 (PSF113_5065), glyA1 (PSF113_5435).
(2) 5,10-Methylenetetrahydrofolate <=> 5,10-Methenyltetrahydrofolate. 5,10-Methylenetetrahydrofolate + NADP+ <=> 5,10-Methenyltetrahydrofolate + NADPH (R01220, EC 1.5.1.5). Catalysed by methylenetetrahydrofolate dehydrogenase (NADP+) / methenyltetrahydrofolate cyclohydrolase: PSF113_3529, PSF113_3537, folD (PSF113_3922).
(3) 5,10-Methenyltetrahydrofolate <=> 10-Formyltetrahydrofolate. 5,10-Methenyltetrahydrofolate + H2O <=> 10-Formyltetrahydrofolate + H+ (R01655, EC 3.5.4.9). Catalysed by methylenetetrahydrofolate dehydrogenase (NADP+) / methenyltetrahydrofolate cyclohydrolase: PSF113_3529, PSF113_3537, folD.
(4) 10-Formyltetrahydrofolate <=> Tetrahydrofolate. Reaction R00943. No gene is listed for this step.

Reaction sequence 3 (genes listed for only part of it):
(1) L-Methionine => S-Adenosyl-L-methionine. Orthophosphate + Diphosphate + S-Adenosyl-L-methionine <=> ATP + L-Methionine + H2O (R00177, EC 2.5.1.6). Catalysed by S-adenosylmethionine synthetase: metK (PSF113_5489).
(2) S-Adenosyl-L-methionine => S-Adenosyl-L-homocysteine. S-Adenosyl-L-methionine + DNA cytosine <=> S-Adenosyl-L-homocysteine + 5-Methylcytosine in DNA (R04858, EC 2.1.1.37). Catalysed by DNA (cytosine-5)-methyltransferase 1: PSF113_4279.
(3) S-Adenosyl-L-homocysteine => L-Homocysteine. S-Adenosyl-L-homocysteine + H2O <=> Adenosine + L-Homocysteine (R00192, EC 3.13.2.1). Catalysed by adenosylhomocysteinase: sahA (PSF113_5501).
(4) L-Serine + L-Homocysteine => L-Cystathionine. Reaction R01290. No gene is listed for this step.

Further reactions:
* 5-Methyltetrahydrofolate <=> Tetrahydrofolate. 5-Methyltetrahydrofolate + L-Homocysteine <=> Tetrahydrofolate + L-Methionine (R00946, EC 2.1.1.13). Catalysed by 5-methyltetrahydrofolate--homocysteine methyltransferase: metH (PSF113_3245).
* Tetrahydrofolate <=> 5,10-Methylenetetrahydrofolate. [Protein]-S8-aminomethyldihydrolipoyllysine + Tetrahydrofolate <=> Dihydrolipoylprotein + 5,10-Methylenetetrahydrofolate + Ammonia (R04125, EC 2.1.2.10). Catalysed by glycine cleavage system T protein (aminomethyltransferase): PSF113_4595, gcvT (PSF113_5655).
* 5,10-Methylenetetrahydrofolate <=> Dihydrofolate. dUMP + 5,10-Methylenetetrahydrofolate <=> Dihydrofolate + dTMP (R02101, EC 2.1.1.45). Catalysed by thymidylate synthase: thyA (PSF113_0243).
* Dihydrofolate <=> Tetrahydrofolate. Tetrahydrofolate + NAD+ <=> Dihydrofolate + NADH + H+ (R00936, EC 1.5.1.3). Catalysed by dihydrofolate reductase: folA (PSF113_5577); dihydromonapterin reductase / dihydrofolate reductase: folM (PSF113_4877).
* Dihydrofolate <=> Tetrahydrofolate. Tetrahydrofolate + NADP+ <=> Dihydrofolate + NADPH + H+ (R00939, EC 1.5.1.3). Catalysed by dihydrofolate reductase: folA; dihydromonapterin reductase / dihydrofolate reductase: folM.
* 5,10-Methylenetetrahydrofolate => 5-Methyltetrahydrofolate. 5-Methyltetrahydrofolate + NAD+ <=> 5,10-Methylenetetrahydrofolate + NADH + H+ (R07168, EC 1.5.1.54). Catalysed by methylenetetrahydrofolate reductase (NADH): metF (PSF113_5502).
* 5,10-Methenyltetrahydrofolate => Folinic acid. Folinic acid <=> 5,10-Methenyltetrahydrofolate + H2O (R02300, EC 2.1.2.10). Catalysed by glycine cleavage system T protein (aminomethyltransferase): PSF113_4595, gcvT.
* Folinic acid => 5,10-Methenyltetrahydrofolate. ATP + Folinic acid + H+ <=> ADP + Orthophosphate + 5,10-Methenyltetrahydrofolate (R02301, EC 6.3.3.2). Catalysed by 5-formyltetrahydrofolate cyclo-ligase: PSF113_5664.
* 5,10-Methenyltetrahydrofolate => Tetrahydrofolate. 5'-Phosphoribosylglycinamide + 5,10-Methenyltetrahydrofolate + H2O <=> 5'-Phosphoribosyl-N-formylglycinamide + Tetrahydrofolate (R04326, EC 2.1.2.2). Catalysed by phosphoribosylglycinamide formyltransferase 1: purN (PSF113_4419).
* 10-Formyltetrahydrofolate => Tetrahydrofolate. 10-Formyltetrahydrofolate + H2O <=> Formate + Tetrahydrofolate (R00944, EC 3.5.1.10). Catalysed by formyltetrahydrofolate deformylase: PSF113_3530, PSF113_3541, PSF113_4643, purU2 (PSF113_5430).
* 10-Formyltetrahydrofolate <=> Tetrahydrofolate. 10-Formyltetrahydrofolate + 5'-Phosphoribosylglycinamide <=> Tetrahydrofolate + 5'-Phosphoribosyl-N-formylglycinamide (R04325, EC 2.1.2.2). Catalysed by phosphoribosylglycinamide formyltransferase 1: purN.
* 10-Formyltetrahydrofolate <=> Tetrahydrofolate. 10-Formyltetrahydrofolate + 1-(5'-Phosphoribosyl)-5-amino-4-imidazolecarboxamide <=> Tetrahydrofolate + 1-(5'-Phosphoribosyl)-5-formamido-4-imidazolecarboxamide (R04560, EC 2.1.2.3). Catalysed by phosphoribosylaminoimidazolecarboxamide formyltransferase / IMP cyclohydrolase: PSF113_0651.
* Folate => Tetrahydrofolate. Tetrahydrofolate + 2 NAD+ <=> Folate + 2 NADH + 2 H+ (R00937, EC 1.5.1.3). Catalysed by dihydrofolate reductase: folA.
* Folate => Tetrahydrofolate. Tetrahydrofolate + 2 NADP+ <=> Folate + 2 NADPH + 2 H+ (R00940, EC 1.5.1.3). Catalysed by dihydrofolate reductase: folA.
* Folate <=> Dihydrofolate. Dihydrofolate + NAD+ <=> Folate + NADH + H+ (R02235, EC 1.5.1.3). Catalysed by dihydrofolate reductase: folA.
* Folate <=> Dihydrofolate. Dihydrofolate + NADP+ <=> Folate + NADPH + H+ (R02236, EC 1.5.1.3). Catalysed by dihydrofolate reductase: folA.

Other genes on the map:
* PSF113_4593: Glycine dehydrogenase [decarboxylating] (glycine cleavage system P protein) [K00281; EC 1.4.4.2]
* PSF113_2343: Dihydrolipoamide dehydrogenase of branched-chain alpha-keto acid dehydrogenase [K00382; EC 1.8.1.4]
* PSF113_4238: Dihydrolipoamide dehydrogenase of 2-oxoglutarate dehydrogenase [K00382; EC 1.8.1.4]
* lpd3 (PSF113_5877): Lpd3 [K00382; EC 1.8.1.4]
* PSF113_4592: Glycine cleavage system H protein [K02437]
* gcvH (PSF113_5654): GcvH [K02437]

This pathway is One carbon pool by folate - Pseudomonas ogarae F113.
KEGG pathway pfe00670
Class: Metabolism > Metabolism of cofactors and vitamins

Modules complete in this genome:
* Tetrahydrofolate biosynthesis, GTP => THF (M00126)
* Betaine biosynthesis, choline => betaine (M00555)
* Glycine cleavage system (M00621)
